Path2Models BMID000000140582: Arginine and proline metabolism
Organism: Acetobacterium woodii (strain ATCC 29683 / DSM 1030 / JCM 2381 / KCTC 1655)
43 reactions and 64 genes.
The model assigns no subsystems; reactions are grouped by the KEGG pathway of their KEGG reaction, so a group may be only a fragment of its pathway. Arrows are two-way because the pipeline did not curate directions.

reaction | equation | compartment | EC | gene rule | PMID
L-Glutamate:ammonia ligase (ADP-forming) | H(+) + L-glutamine zwitterion + ADP + phosphate <=> NH4(+) + ATP + L-glutamate | intracellular | 6.3.1.2 | Awo_c01900 or Awo_c01920 or Awo_c06740 or Awo_c07170 or MetaCyc_GI4Q_190_MONOMER or MetaCyc_GI4Q_192_MONOMER or MetaCyc_GI4Q_673_MONOMER or MetaCyc_GI4Q_716_MONOMER | -
L-glutamate:NAD+ oxidoreductase (deaminating) | H2O + NAD(+) + L-glutamate <=> H(+) + NADH(2-) + NH4(+) + 2-oxoglutarate | intracellular | 1.4.1.2, 1.4.1.3, 1.4.1.4 | Awo_c03800 or Awo_c07370 or Awo_c08010 or MetaCyc_GI4Q_380_MONOMER | -
L-Glutamate:NADP+ oxidoreductase (deaminating) | H2O + NADP(+) + L-glutamate <=> H(+) + NH4(+) + 2-oxoglutarate + NADPH | intracellular | 1.4.1.13, 1.4.1.2, 1.4.1.3, 1.4.1.4 | Awo_c03800 or Awo_c07370 or Awo_c08010 or MetaCyc_GI4Q_380_MONOMER or MetaCyc_GI4Q_718_MONOMER or MetaCyc_GI4Q_719_MONOMER or MetaCyc_GI4Q_736_MONOMER | -
N2-Acetyl-L-ornithine:2-oxoglutarate aminotransferase | 2-oxoglutarate + N(2)-acetyl-L-ornithine zwitterion <=> 2-acetamido-5-oxopentanoate + L-glutamate | intracellular | 2.6.1.11 | Awo_c13580 or Awo_c17340 or MetaCyc_GI4Q_1356_MONOMER or MetaCyc_GI4Q_1732_MONOMER | -
N-acetyl-L-glutamate-5-semialdehyde:NADP+ 5-oxidoreductase (phosphrylating) | H(+) + N-acetyl-L-gamma-glutamyl phosphate(3-) + NADPH <=> 2-acetamido-5-oxopentanoate + NADP(+) + phosphate | intracellular | 1.2.1.38 | Awo_c13550 or MetaCyc_GI4Q_1353_MONOMER | -
L-Proline:NADP+ 5-oxidoreductase | 2 H(+) + (S)-1-pyrroline-5-carboxylate + NADPH <=> L-proline + NADP(+) | intracellular | 1.5.1.2 | Awo_c16410 or MetaCyc_GI4Q_1639_MONOMER | -
trans-4-Hydroxy-L-proline:NADP+ 5-oxidoreductase | H(+) + H(+) + NADPH + 1-pyrroline-3-hydroxy-5-carboxylate <=> NADP(+) + trans-4-hydroxy-L-proline zwitterion | intracellular | 1.5.1.12, 1.5.1.2 | Awo_c16410 | -
trans-4-Hydroxy-L-proline:NAD+ 5-oxidoreductase | H(+) + H(+) + NADH(2-) + 1-pyrroline-3-hydroxy-5-carboxylate <=> NAD(+) + trans-4-hydroxy-L-proline zwitterion | intracellular | 1.5.1.12, 1.5.1.2 | Awo_c16410 | -
trans-4-Hydroxy-L-proline:(acceptor) oxidoreductase | H(+) + FADH2 + 1-pyrroline-3-hydroxy-5-carboxylate <=> trans-4-hydroxy-L-proline zwitterion + FAD | intracellular | 1.5.-.-, 1.5.1.12, 1.5.99.8 | Awo_c16410 | -
L-Proline:NAD+ 5-oxidoreductase | H(+) + H(+) + NADH(2-) + (S)-1-pyrroline-5-carboxylate <=> L-proline + NAD(+) | intracellular | 1.5.1.2, 1.5.99.8 | Awo_c16410 | -
N4-Acetylaminobutanal:NAD+ oxidoreductase | 2 H(+) + NADH(2-) + 4-acetamidobutanoate <=> 4-acetamidobutanal + H2O + NAD(+) | intracellular | 1.2.1.3 | MetaCyc_GI4Q_2716_MONOMER or MetaCyc_GI4Q_3370_MONOMER | -
N-succinyl-L-glutamate 5-semialdehyde:NAD+ oxidoreductase | 2 H(+) + NADH(2-) + N-(3-carboxylatopropanoyl)-L-glutamate(3-) <=> N-succinyl-L-glutamic 5-semialdehyde(2-) + H2O + NAD(+) | intracellular | 1.2.1.71 | MetaCyc_GI4Q_2716_MONOMER or MetaCyc_GI4Q_3370_MONOMER | -
L-ornithine ammonia-lyase (cyclizing; L-proline-forming) | L-ornithinium(1+) <=> L-proline + NH4(+) | intracellular | 4.3.1.12 | Awo_c27820 | -
ATP:carbamate phosphotransferase | 2 H(+) + carbamoyl phosphate(2-) + ADP <=> CO(2) + NH4(+) + ATP | intracellular | 2.7.2.2 | Awo_c12270 or MetaCyc_GI4Q_1225_MONOMER | -
S-adenosyl-L-methionine carboxy-lyase [(5-deoxy-5-adenosyl)(3-aminopropyl)methylsulfonium-forming] | H(+) + S-adenosyl-L-methionine <=> CO(2) + S-adenosylmethioninaminium | intracellular | 4.1.1.50 | Awo_c05320 or MetaCyc_GI4Q_531_MONOMER | -
S-adenosylmethioninamine:putrescine 3-aminopropyltransferase | H(+) + spermidine(3+) + 5'-S-methyl-5'-thioadenosine <=> putrescine + S-adenosylmethioninaminium | intracellular | 2.5.1.16 | Awo_c05340 or MetaCyc_GI4Q_533_MONOMER | -
S-adenosylmethioninamine:spermidine 3-aminopropyltransferase | H(+) + 5'-S-methyl-5'-thioadenosine + spermine(4+) <=> spermidine(3+) + S-adenosylmethioninaminium | intracellular | 2.5.1.16, 2.5.1.22 | Awo_c05340 | -
carboxyspermidine carboxy-lyase (spermidine-forming) | H(+) + carboxyspermidine <=> spermidine(3+) + CO(2) | intracellular | 4.1.1.-, 4.1.1.96 | Awo_c05370 | -
carboxynorspermidine carboxy-lyase (norspermidine-forming) | H(+) + carboxynorspermidine <=> CO(2) + bis(3-azaniumylpropyl)azanium | intracellular | 4.1.1.-, 4.1.1.96 | Awo_c05370 or MetaCyc_GI4Q_536_MONOMER | -
Carbon-dioxide:ammonia ligase (ADP-forming,carbamate-phosphorylating) | 3 H(+) + carbamoyl phosphate(2-) + 2 ADP + phosphate <=> CO(2) + NH4(+) + H2O + 2 ATP | intracellular | 6.3.4.16 | Awo_c12270 or MetaCyc_GI4Q_195_MONOMER or MetaCyc_GI4Q_196_MONOMER | -
L-Arginine:oxygen 2-oxidoreductase (decarboxylating) | dioxygen + L-argininium(1+) <=> CO(2) + H2O + 4-guanidiniumylbutanamide(1+) | intracellular | 1.13.12.1 | MetaCyc_GI4Q_532_MONOMER | -
4-Guanidinobutanamide amidohydrolase | H2O + 4-guanidiniumylbutanamide(1+) <=> 4-guanidinobutanoic acid zwitterion + NH4(+) | intracellular | 3.5.1.4 | MetaCyc_GI4Q_236_MONOMER | -
L-Arginine iminohydrolase | H2O + L-argininium(1+) <=> NH4(+) + L-citrulline zwitterion | intracellular | 3.5.3.15, 3.5.3.6 | Awo_c08610 or MetaCyc_GI4Q_859_MONOMER | -
L-Citrulline:L-aspartate ligase (AMP-forming) | H(+) + diphosphate(3-) + AMP + (N(omega)-L-arginino)succinate(1-) <=> L-citrulline zwitterion + ATP + L-aspartate(1-) | intracellular | 6.3.4.5 | Awo_c13540 or MetaCyc_GI4Q_1352_MONOMER | -
Carbamoyl-phosphate:L-ornithine carbamoyltransferase | H(+) + L-citrulline zwitterion + phosphate <=> L-ornithinium(1+) + carbamoyl phosphate(2-) | intracellular | 2.1.3.3 | Awo_c08620 or MetaCyc_GI4Q_860_MONOMER or MetaCyc_GI4Q_1223_MONOMER | -
N2-Acetyl-L-ornithine:L-glutamate N-acetyltransferase | L-ornithinium(1+) + N-acetyl-L-glutamate(2-) <=> N(2)-acetyl-L-ornithine zwitterion + L-glutamate | intracellular | 2.3.1.35 | Awo_c13560 | -
N2-Acetyl-L-ornithine amidohydrolase | H2O + N(2)-acetyl-L-ornithine zwitterion <=> L-ornithinium(1+) + acetate | intracellular | 3.5.1.14, 3.5.1.16 | Awo_c13560 or MetaCyc_GI4Q_909_MONOMER | -
acetyl-CoA:L-glutamate N-acetyltransferase | H(+) + CoA + N-acetyl-L-glutamate(2-) <=> acetyl-CoA(4-) + L-glutamate | intracellular | 2.1.4.1, 2.3.1.1 | Awo_c13560 or MetaCyc_GI4Q_1354_MONOMER | -
L-erythro-4-hydroxyglutamate:2-oxoglutarate aminotransferase | 2-oxoglutarate + 4-hydroxy-L-glutamate(1-) <=> L-glutamate + D-4-hydroxy-2-oxoglutarate | intracellular | 2.6.1.1, 2.6.1.23 | Awo_c08010 | -
D-Aspartate:2-oxoglutarate aminotransferase | 4-hydroxy-L-glutamate(1-) + oxaloacetate <=> D-4-hydroxy-2-oxoglutarate + D-aspartate(1-) | intracellular | 2.6.1.21 | Awo_c08010 | -
ATP:L-glutamate 5-phosphotransferase | ATP + L-glutamate <=> L-gamma-glutamyl phosphate(2-) + ADP | intracellular | 2.7.2.11 | Awo_c19670 or MetaCyc_GI4Q_1965_MONOMER | -
L-glutamate-5-semialdehyde:NADP+ 5-oxidoreductase (phosphorylating) | H(+) + L-gamma-glutamyl phosphate(2-) + NADPH <=> L-glutamic 5-semialdehyde zwitterion + NADP(+) + phosphate | intracellular | 1.2.1.41 | Awo_c26680 or MetaCyc_GI4Q_2666_MONOMER | -
R03314 | H(+) + H2O + (S)-1-pyrroline-5-carboxylate <=> L-glutamic 5-semialdehyde zwitterion | intracellular | - | - | -
L-Arginine,NADPH:oxygen oxidoreductase (nitric-oxide-forming) | 4 H2O + 2 L-citrulline zwitterion + 2 nitric oxide + 3 NADP(+) <=> H(+) + 4 dioxygen + 3 NADPH + 2 L-argininium(1+) | intracellular | 1.14.13.165, 1.14.13.39 | Awo_c08610 | -
2-(Nomega-L-arginino)succinate arginine-lyase (fumarate-forming) | L-argininium(1+) + fumarate(2-) <=> (N(omega)-L-arginino)succinate(1-) | intracellular | 4.3.2.1 | Awo_c13530 or MetaCyc_GI4Q_1351_MONOMER | -
L-arginine carboxy-lyase (agmatine-forming) | H(+) + L-argininium(1+) <=> CO(2) + agmatinium(2+) | intracellular | 4.1.1.19 | MetaCyc_GI4Q_532_MONOMER | -
Agmatine amidinohydrolase | H2O + agmatinium(2+) <=> urea + putrescine | intracellular | 3.5.3.11 | Awo_c05350 or MetaCyc_GI4Q_534_MONOMER | -
Creatine amidinohydrolase | H2O + creatine zwitterion <=> urea + sarcosine | intracellular | 3.5.3.3 | - | -
L-Glutamine amidohydrolase | H2O + L-glutamine zwitterion <=> NH4(+) + L-glutamate | intracellular | 1.4.1.13, 1.4.7.1, 3.5.1.2, 3.5.1.38, 4.3.3.6, 6.3.5.4, 6.3.5.5 | Awo_c01900 or Awo_c01920 or Awo_c06740 or Awo_c07170 or MetaCyc_GI4Q_195_MONOMER or MetaCyc_GI4Q_196_MONOMER or MetaCyc_GI4Q_718_MONOMER or MetaCyc_GI4Q_719_MONOMER or MetaCyc_GI4Q_736_MONOMER or MetaCyc_GI4Q_757_MONOMER | -
N-succinyl-L-glutamate amidohydrolase | succinate(2-) + L-glutamate <=> N-(3-carboxylatopropanoyl)-L-glutamate(3-) + H2O | intracellular | 3.5.1.96 | MetaCyc_GI4Q_35_MONOMER | -
L-proline:(acceptor) oxidoreductase | H(+) + AH2 + (S)-1-pyrroline-5-carboxylate <=> L-proline + an oxidized electron acceptor | intracellular | 1.5.99.8 | Awo_c16410 | -
ATP:N-acetyl-L-glutamate 5-phosphotransferase | ATP + N-acetyl-L-glutamate(2-) <=> N-acetyl-L-gamma-glutamyl phosphate(3-) + ADP | intracellular | 2.7.2.8 | Awo_c13570 or MetaCyc_GI4Q_1355_MONOMER | -
Creatinine amidohydrolase | creatinine + H2O <=> creatine zwitterion | intracellular | 3.5.2.10 | Awo_c31990 or Awo_c33050 or MetaCyc_GI4Q_3197_MONOMER or MetaCyc_GI4Q_3303_MONOMER | -

Genes: Awo_c12270, MetaCyc_GI4Q_1225_MONOMER, Awo_c13540, MetaCyc_GI4Q_1352_MONOMER, Awo_c13530, MetaCyc_GI4Q_1351_MONOMER, Awo_c03800, Awo_c07370, Awo_c08010, MetaCyc_GI4Q_380_MONOMER, MetaCyc_GI4Q_718_MONOMER, MetaCyc_GI4Q_719_MONOMER, MetaCyc_GI4Q_736_MONOMER, Awo_c01900, Awo_c01920, Awo_c06740, Awo_c07170, MetaCyc_GI4Q_190_MONOMER, MetaCyc_GI4Q_192_MONOMER, MetaCyc_GI4Q_673_MONOMER, MetaCyc_GI4Q_716_MONOMER, Awo_c05340, MetaCyc_GI4Q_533_MONOMER, Awo_c05320, MetaCyc_GI4Q_531_MONOMER, Awo_c08620, MetaCyc_GI4Q_860_MONOMER, MetaCyc_GI4Q_1223_MONOMER, Awo_c13560, MetaCyc_GI4Q_1354_MONOMER, Awo_c13570, MetaCyc_GI4Q_1355_MONOMER, Awo_c13550, MetaCyc_GI4Q_1353_MONOMER, Awo_c13580, Awo_c17340, MetaCyc_GI4Q_1356_MONOMER, MetaCyc_GI4Q_1732_MONOMER, Awo_c16410, MetaCyc_GI4Q_1639_MONOMER, Awo_c05350, MetaCyc_GI4Q_534_MONOMER, Awo_c19670, MetaCyc_GI4Q_1965_MONOMER, Awo_c26680, MetaCyc_GI4Q_2666_MONOMER, Awo_c08610, MetaCyc_GI4Q_859_MONOMER, Awo_c27820, Awo_c31990, Awo_c33050, MetaCyc_GI4Q_3197_MONOMER, MetaCyc_GI4Q_3303_MONOMER, Awo_c05370, MetaCyc_GI4Q_536_MONOMER, MetaCyc_GI4Q_195_MONOMER, MetaCyc_GI4Q_196_MONOMER, MetaCyc_GI4Q_757_MONOMER, MetaCyc_GI4Q_909_MONOMER, MetaCyc_GI4Q_35_MONOMER, MetaCyc_GI4Q_2716_MONOMER, MetaCyc_GI4Q_3370_MONOMER, MetaCyc_GI4Q_532_MONOMER, MetaCyc_GI4Q_236_MONOMER